Pantothenate and CoA biosynthesis in Homo sapiens
Subsystem of blankName (saracardoso/Metabolic_Models), a genome-scale metabolic model of Homo sapiens. It holds 19 reactions and 15 genes.

reaction | equation | compartment | EC | gene rule | PMID
MAR04715 | ATP + pantetheine => ADP + H+ + phosphopantetheine | mitochondria | 2.7.1.33, 2.7.1.34 | PANK3 or PANK2 or PANK1 or PANK4 | 13163064, 15105273, 15659606
MAR04734 | ATP + H+ + phosphopantetheine => dephospho-CoA + PPi | mitochondria | 2.7.7.3 | COASY | 11923312, 11994049, 13163064, 15893380
MAR04058 | ATP + dephospho-CoA => ADP + CoA + H+ | mitochondria | 2.7.1.24 | COASY | 11923312, 11994049, 13163064, 15893380
MAR04731 | (R)-4-phosphopantothenoyl-cysteine + ADP + H+ => ATP + N-pantothenoylcysteine | mitochondria | 2.7.1.33 | PANK3 or PANK2 or PANK1 or PANK4 | 10625688, 13630913, 15105273, 15659606, 16040613 Closed in the default model.
MAR04733 | (R)-4-phosphopantothenoyl-cysteine + H+ => CO2 + phosphopantetheine | mitochondria | 4.1.1.36 | PPCDC | 11923312, 13630913, 15893380, 4459135, 6061681 Closed in the default model.
MAR07731 | CoA + H2O => dephospho-CoA + Pi | lysosome | 3.1.3.2 | ACP2 | - Closed in the default model.
MAR03871 | ATP + dephospho-CoA => ADP + CoA + H+ | cytosol | 2.7.1.24 | COASY | 11923312, 11994049, 13163064, 15893380
MAR04498 | [ACP] + H2O => apo-[ACP] + H+ + phosphopantetheine | cytosol | 3.1.4.14 | - | 220505, 5671058
MAR04500 | apo-[ACP] + CoA => [ACP] + H+ + PAP | cytosol | 2.7.8.- | AASDHPPT | 12815048, 4561013
MAR04727 | ATP + H+ + phosphopantetheine <=> dephospho-CoA + PPi | cytosol | 2.7.7.3 | COASY | 11923312, 11994049, 13163064, 15893380
MAR04732 | dephospho-CoA + H2O => AMP + 2 H+ + phosphopantetheine | cytosol | 3.6.1.9 | ENPP3 or ENPP1 | 11579996, 11946484 Closed in the default model.
MAR08792 | H2O + phosphopantetheine => pantetheine + Pi | cytosol | - | - | - Closed in the default model.
MAR04714 | ATP + pantetheine => ADP + H+ + phosphopantetheine | cytosol | 2.7.1.33, 2.7.1.34 | PANK3 or PANK2 or PANK1 or PANK4 | 13163064, 15105273, 15659606 Closed in the default model.
MAR04717 | H2O + pantetheine => cysteamine + pantothenate | cytosol | 3.5.1.92 | VNN1 or VNN2 | 13163064 Closed in the default model.
MAR04718 | ATP + pantothenate => ADP + D-4-phosphopantothenate + H+ | cytosol | 2.7.1.33 | PANK3 or PANK2 or PANK1 or PANK4 | 10625688, 11923312, 13630913, 15105273, 15659606, 15893380, 16040613, 17242360, 2995137, 2999132, 4337331, 7084227
MAR04723 | CTP + cysteine + D-4-phosphopantothenate => (R)-4-phosphopantothenoyl-cysteine + CMP + H+ + PPi | cytosol | 6.3.2.5 | PPCS | 11923312, 12906824, 15893380
MAR04725 | (R)-4-phosphopantothenoyl-cysteine + H+ => CO2 + phosphopantetheine | cytosol | 4.1.1.36 | PPCDC | 11923312, 13630913, 15893380, 4459135, 6061681
MAR04730 | (R)-4-phosphopantothenoyl-cysteine + ADP + H+ <=> ATP + N-pantothenoylcysteine | cytosol | 2.7.1.33 | PANK3 or PANK2 or PANK1 or PANK4 | 10625688, 13630913, 15105273, 15659606, 16040613
MAR04716 | H+ + N-pantothenoylcysteine => CO2 + pantetheine | cytosol | 4.1.1.30 | GCDH or SYCE2 | 13163064